One subsystem of Gut microbiome atlas model msp_0223, a genome-scale metabolic model of [Clostridium] sp. L2-50 (metagenomic species pangenome msp_0223): 42 reactions.
The model file names no subsystems; reactions are grouped by the subsystem or pathway that their identifiers have in BiGG, VMH, KEGG or MetaCyc, so a group may be only a fragment of its pathway.

reaction | equation | compartment | EC | gene rule | PMID
Acetyl-CoA:carbon-dioxide ligase (ADP-forming) | ATP + Acetyl-CoA + H2CO3 ⇌ ADP + Phosphate + H+ + Malonyl-CoA | cytosol | 6.4.1.2 | - | -
malonyl-ACP:[acyl-carrier-protein] transferase | Malonyl-CoA + ACP ⇌ CoA + Malonyl-acyl-carrierprotein- | cytosol | 2.3.1.0, 2.3.1.39, 2.3.1.85, 2.3.1.86 | - | -
Octanoyl-[acyl-carrier protein]:malonyl-[acyl-carrier-protein] | H+ + Octanoyl-ACP + Malonyl-acyl-carrierprotein- → CO2 + 3-oxodecanoyl-acp + ACP | cytosol | 2.3.1.41, 2.3.1.85, 2.3.1.86, 2.3.1.179, 2.3.1.180 | - | -
(3R)-3-Hydroxydecanoyl-[acyl-carrier-protein]:NADP+ oxidoreductase | NADPH + H+ + 3-oxodecanoyl-acp → NADP + (R)-3-Hydroxydecanoyl-[acyl-carrier protein] | cytosol | 1.1.1.100, 2.3.1.85, 2.3.1.86 | - | -
(3R)-3-Hydroxybutanoyl-[acyl-carrier-protein] hydro-lyase | (R)-3-Hydroxydecanoyl-[acyl-carrier protein] ⇌ H2O + (2E)-Decenoyl-[acp] | cytosol | 2.3.1.85, 2.3.1.86, 4.2.1.58, 4.2.1.60, 4.2.1.61 | - | -
Decanoyl-[acyl-carrier protein]:malonyl-CoA | NADH + H+ + (2E)-Decenoyl-[acp] → NAD + Decanoyl-ACP | cytosol | 1.3.1.9, 2.3.1.86 | - | -
Decanoyl-[acyl-carrier protein]:malonyl-[acyl-carrier-protein] | H+ + Decanoyl-ACP + Malonyl-acyl-carrierprotein- → CO2 + 3-oxododecanoyl-acp + ACP | cytosol | 2.3.1.41, 2.3.1.85, 2.3.1.86, 2.3.1.179, 2.3.1.180 | - | -
(3R)-3-Hydroxydodecanoyl-[acyl-carrier-protein]:NADP+ oxidoreductase | NADPH + H+ + 3-oxododecanoyl-acp → NADP + D-3-Hydroxydodecanoyl-[acp] | cytosol | 1.1.1.100, 2.3.1.85, 2.3.1.86 | - | -
(3R)-3-Hydroxybutanoyl-[acyl-carrier-protein] hydro-lyase | D-3-Hydroxydodecanoyl-[acp] ⇌ H2O + (2E)-Dodecenoyl-[acp] | cytosol | 2.3.1.85, 2.3.1.86, 4.2.1.58, 4.2.1.60, 4.2.1.61 | - | -
Dodecanoyl-[acyl-carrier protein]:malonyl-CoA | NADH + H+ + (2E)-Dodecenoyl-[acp] → NAD + Dodecanoyl-ACP | cytosol | 1.3.1.9, 2.3.1.86 | - | -
dodecanoyl-[acyl-carrier-protein]:malonyl-[acyl-carrier-protein] | H+ + Dodecanoyl-ACP + Malonyl-acyl-carrierprotein- → CO2 + 3-oxotetradecanoyl-acp + ACP | cytosol | 2.3.1.41, 2.3.1.85, 2.3.1.86, 2.3.1.179, 2.3.1.180 | - | -
(3R)-3-Hydroxytetradecanoyl-[acyl-carrier-protein]:NADP+ | NADPH + H+ + 3-oxotetradecanoyl-acp → NADP + HMA | cytosol | 1.1.1.100, 2.3.1.85, 2.3.1.86 | - | -
(3R)-3-Hydroxypalmitoyl-[acyl-carrier-protein] hydro-lyase | HMA ⇌ H2O + (2E)-Tetradecenoyl-[acp] | cytosol | 2.3.1.85, 2.3.1.86, 4.2.1.61 | - | -
Tetradecanoyl-[acyl-carrier protein]:malonyl-CoA | NADH + H+ + (2E)-Tetradecenoyl-[acp] → NAD + Myristoyl-ACP | cytosol | 1.3.1.9, 2.3.1.86 | - | -
Tetradecanoyl-[acyl-carrier protein]:malonyl-[acyl-carrier-protein] | H+ + Myristoyl-ACP + Malonyl-acyl-carrierprotein- → CO2 + 3-oxohexadecanoyl-acp + ACP | cytosol | 2.3.1.41, 2.3.1.85, 2.3.1.86, 2.3.1.179, 2.3.1.180 | - | -
(3R)-3-Hydroxypalmitoyl-[acyl-carrier-protein]:NADP+ oxidoreductase | NADPH + H+ + 3-oxohexadecanoyl-acp → NADP + R-3-hydroxypalmitoyl-acyl-carrierprotein- | cytosol | 1.1.1.100, 2.3.1.85, 2.3.1.86 | - | -
(3R)-3-Hydroxypalmitoyl-[acyl-carrier-protein] hydro-lyase | R-3-hydroxypalmitoyl-acyl-carrierprotein- ⇌ H2O + (2E)-Hexadecenoyl-[acp] | cytosol | 2.3.1.85, 2.3.1.86, 4.2.1.61 | - | -
Hexadecanoyl-[acyl-carrier protein]:malonyl-CoA | NADH + H+ + (2E)-Hexadecenoyl-[acp] → NAD + hexadecanoyl-acp | cytosol | 1.3.1.9, 2.3.1.86 | - | -
Oleoyl-[acyl-carrier-protein] hydrolase | H2O + hexadecanoyl-acp → H+ + Palmitate + ACP | cytosol | 2.3.1.85, 3.1.2.14 | - | -
Palmitate:CoA ligase (AMP-forming) | ATP + CoA + H+ + Palmitate → PPi + AMP + Palmitoyl-CoA | cytosol | 6.2.1.3 | - | -
acetyl-CoA:[acyl-carrier-protein] S-acetyltransferase | Acetyl-CoA + ACP ⇌ CoA + Acetyl-ACP | cytosol | 2.3.1.179, 2.3.1.180, 2.3.1.38, 2.3.1.41, 2.3.1.85, 2.3.1.86 | - | -
Acyl-[acyl-carrier-protein]:malonyl-[acyl-carrier-protein] | H+ + Malonyl-acyl-carrierprotein- + Acetyl-ACP → CO2 + Acetoacetyl-ACP + ACP | cytosol | 2.3.1.41, 2.3.1.85, 2.3.1.86, 2.3.1.179, 2.3.1.180 | - | -
(3R)-3-Hydroxybutanoyl-[acyl-carrier protein]:NADP+ oxidoreductase | NADP + (R)-3-Hydroxybutanoyl-[acyl-carrier protein] ⇌ NADPH + H+ + Acetoacetyl-ACP | cytosol | 1.1.1.100, 2.3.1.85, 2.3.1.86 | - | -
fatty-acyl-ACP hydrolase | H2O + Myristoyl-ACP → H+ + Myristic acid + ACP | cytosol | 3.1.2.14 | - | -
Dodecanoyl-[acyl-carrier-protein] hydrolase | H2O + Dodecanoyl-ACP → H+ + ddca + ACP | cytosol | 3.1.2.21, 3.1.2.14 | - | -
fatty-acyl-ACP hydrolase | H2O + Decanoyl-ACP → H+ + Decanoate + ACP | cytosol | 3.1.2.14, 3.1.2.- | - | -
butyryl-[acyl-carrier protein]:malonyl-[acyl-carrier-protein] | H+ + Butyryl-ACP + Malonyl-acyl-carrierprotein- → CO2 + 3-Oxohexanoyl-[acp] + ACP | cytosol | 2.3.1.41, 2.3.1.85, 2.3.1.86, 2.3.1.179, 2.3.1.180 | - | -
(3R)-3-Hydroxyhexanoyl-[acyl-carrier-protein]:NADP+ oxidoreductase | NADPH + H+ + 3-Oxohexanoyl-[acp] → NADP + D-3-Hydroxyhexanoyl-[acp] | cytosol | 1.1.1.100, 2.3.1.85, 2.3.1.86 | - | -
(3R)-3-Hydroxybutanoyl-[acyl-carrier-protein] hydro-lyase | D-3-Hydroxyhexanoyl-[acp] ⇌ H2O + (2E)-Hexenoyl-[acp] | cytosol | 2.3.1.85, 2.3.1.86, 4.2.1.58 | - | -
Hexanoyl-[acyl-carrier protein]:malonyl-CoA | NADH + H+ + (2E)-Hexenoyl-[acp] → NAD + Hexanoyl-ACP | cytosol | 1.3.1.9, 2.3.1.86 | - | -
hexanoyl-[acyl-carrier protein]:malonyl-[acyl-carrier-protein] | H+ + Hexanoyl-ACP + Malonyl-acyl-carrierprotein- → CO2 + 3-oxooctanoyl-acp + ACP | cytosol | 2.3.1.41, 2.3.1.85, 2.3.1.86, 2.3.1.179, 2.3.1.180 | - | -
(3R)-3-Hydroxyoctanoyl-[acyl-carrier-protein]:NADP+ oxidoreductase | NADPH + H+ + 3-oxooctanoyl-acp → NADP + (R)-3-Hydroxyoctanoyl-[acyl-carrier protein] | cytosol | 1.1.1.100, 2.3.1.85, 2.3.1.86 | - | -
(3R)-3-Hydroxybutanoyl-[acyl-carrier-protein] hydro-lyase | (R)-3-Hydroxyoctanoyl-[acyl-carrier protein] ⇌ H2O + (2E)-Octenoyl-[acp] | cytosol | 2.3.1.85, 2.3.1.86, 4.2.1.58, 4.2.1.59, 4.2.1.61 | - | -
Octanoyl-[acyl-carrier protein]:malonyl-CoA | NADH + H+ + (2E)-Octenoyl-[acp] → NAD + Octanoyl-ACP | cytosol | 1.3.1.9, 2.3.1.86 | - | -
fatty-acyl-ACP hydrolase | H2O + Octanoyl-ACP → H+ + octanoate + ACP | cytosol | 3.1.2.14, 3.1.2.- | - | -
(3R)-3-Hydroxybutanoyl-[acyl-carrier-protein] hydro-lyase | (R)-3-Hydroxybutanoyl-[acyl-carrier protein] ⇌ H2O + But-2-enoyl-[acyl-carrier protein] | cytosol | 4.2.1.58 | - | -
Butyryl-[acyl-carrier protein]:malonyl-CoA | NADH + H+ + But-2-enoyl-[acyl-carrier protein] → NAD + Butyryl-ACP | cytosol | 1.3.1.9, 2.3.1.86 | - | -
Oleoyl-[acyl-carrier-protein] hydrolase | H2O + Octadecenoyl-ACP → H+ + Oleate + ACP | cytosol | 3.1.2.14 | - | -
3oxoacyl-acp reductase (c18:0) | NADPH + H+ + 3-Oxostearoyl-[acp] → NADP + 3-Hydroxystearoyl-[acp] | cytosol | 1.1.1.100 | - | -
3hydroxyacyl-acp dehydratase (c18:0) | H2O + (2E)-Octadecenoyl-[acp] → 3-Hydroxystearoyl-[acp] | cytosol | 4.2.1.- | - | -
rxn07579 | NADH + H+ + (2E)-Octadecenoyl-[acp] → NAD + Stearoyl-[acyl-carrier protein] | cytosol | 1.3.1.- | - | -
fatty-acyl-ACP hydrolase | H2O + Octadecanoyl-ACP → H+ + ocdca + ACP | cytosol | 3.1.2.14 | - | -

Subsystem: Fatty acid biosynthesis